AGORA2 Salmonella enterica subsp enterica serovar Weltevreden str 2007 60 3289 1: Nucleotide interconversion
Organism: Salmonella enterica subsp enterica serovar Weltevreden str 2007 60 3289 1
75 reactions and 44 genes.

reaction | equation | compartment | EC | gene rule | PMID
2,3-Cyclic UMP 3-nucleotidohydrolase | 2,3-cyclic UMP(1-) + H2O => 3-UMP(2-) + H+ | cytosol | 3.1.4.16 | Salmonella_enterica_subsp_enterica_serovar_Weltevreden_str_2007_60_3289_1__.RAST.CDS.478 | -
2,3-Cyclic CMP 3-nucleotidohydrolase | 2,3-Cyclic CMP + H2O => 3-cmp + H+ | cytosol | 3.1.4.16 | Salmonella_enterica_subsp_enterica_serovar_Weltevreden_str_2007_60_3289_1__.RAST.CDS.478 | -
2,3-Cyclic AMP 3-nucleotidohydrolase | 2,3-Cyclic AMP + H2O => 3-AMP(2-) + H+ | cytosol | 3.1.4.16 | Salmonella_enterica_subsp_enterica_serovar_Weltevreden_str_2007_60_3289_1__.RAST.CDS.478 | -
2,3-Cyclic GMP 3-nucleotidohydrolase | 2,3-Cyclic GMP + H2O => 3-GMP + H+ | cytosol | 3.1.4.16 | Salmonella_enterica_subsp_enterica_serovar_Weltevreden_str_2007_60_3289_1__.RAST.CDS.478 | -
Adenylate Kinase | AMP + ATP <=> 2 ADP | cytosol | 2.7.4.3 | 936157.3.495_17.peg | -
adenylate kinase (Inorganic triphosphate) | AMP + triphosphate(5-) <=> ADP + Diphosphate | cytosol | 2.7.4.3 | Salmonella_enterica_subsp_enterica_serovar_Weltevreden_str_2007_60_3289_1__.RAST.CDS.4388 or Salmonella_enterica_subsp_enterica_serovar_Weltevreden_str_2007_60_3289_1__.RAST.CDS.4387 | -
Adentylate Kinase (GTP) | AMP + GTP <=> ADP + GDP | cytosol | 2.7.4.10, 2.7.4.4 | 936157.3.495_17.peg | -
Adenylate Cyclase | ATP => 3,5-cyclic AMP(1-) + Diphosphate | cytosol | 4.6.1.1 | (Salmonella_enterica_subsp_enterica_serovar_Weltevreden_str_2007_60_3289_1__.RAST.CDS.1536 or Salmonella_enterica_subsp_enterica_serovar_Weltevreden_str_2007_60_3289_1__.RAST.CDS.849) or (Salmonella_enterica_subsp_enterica_serovar_Weltevreden_str_2007_60_3289_1__.RAST.CDS.1536 or Salmonella_enterica_subsp_enterica_serovar_Weltevreden_str_2007_60_3289_1__.RAST.CDS.849) | -
ADPribose Diphosphatase | ADPribose + H2O => AMP + 2 H+ + alpha-D-Ribose 5-phosphate | cytosol | 3.6.1.13 | Salmonella_enterica_subsp_enterica_serovar_Weltevreden_str_2007_60_3289_1__.RAST.CDS.1516 | -
AMP nucleosidase | AMP + H2O => Adenine + alpha-D-Ribose 5-phosphate | cytosol | 3.2.2.4 | Salmonella_enterica_subsp_enterica_serovar_Weltevreden_str_2007_60_3289_1__.RAST.CDS.2547 | -
Purine-Nucleoside Phosphorylase (Adenosine) | Adenosine + phosphate <=> Adenine + alpha-D-Ribose 1-phosphate | cytosol | 2.4.2.1 | Salmonella_enterica_subsp_enterica_serovar_Weltevreden_str_2007_60_3289_1__.RAST.CDS.151 or Salmonella_enterica_subsp_enterica_serovar_Weltevreden_str_2007_60_3289_1__.RAST.CDS.2250 | -
Purine-Nucleoside Phosphorylase (Xanthosine) | phosphate + xanthosine <=> alpha-D-Ribose 1-phosphate + Xanthine | cytosol | 2.4.2.-, 2.4.2.1 | Salmonella_enterica_subsp_enterica_serovar_Weltevreden_str_2007_60_3289_1__.RAST.CDS.151 or Salmonella_enterica_subsp_enterica_serovar_Weltevreden_str_2007_60_3289_1__.RAST.CDS.2250 | -
Ap4A hydrolase | P(1),P(4)-bis(5-adenosyl) tetraphosphate(4-) + H2O => 2 ADP + 2 H+ | cytosol | 3.6.1.41 | Salmonella_enterica_subsp_enterica_serovar_Weltevreden_str_2007_60_3289_1__.RAST.CDS.4836 | -
3, 5-Bisphosphate Nucleotidase | H2O + adenosine 3,5-bismonophosphate(4-) => AMP + phosphate | cytosol | 3.1.3.7, 3.1.3.97 | Salmonella_enterica_subsp_enterica_serovar_Weltevreden_str_2007_60_3289_1__.RAST.CDS.480 | -
ATPcytidine 5-Phosphotransferase | ATP + Cytidine => ADP + CMP + H+ | cytosol | 2.7.1.213, 2.7.1.48 | Salmonella_enterica_subsp_enterica_serovar_Weltevreden_str_2007_60_3289_1__.RAST.CDS.2655 | -
cytidine kinase (GTP) | Cytidine + GTP => CMP + GDP + H+ | cytosol | 2.7.1.213, 2.7.1.48 | Salmonella_enterica_subsp_enterica_serovar_Weltevreden_str_2007_60_3289_1__.RAST.CDS.2655 | -
Cytidylate Kinase (CMP) | ATP + CMP <=> ADP + CDP | cytosol | 2.7.4.14, 2.7.4.25 | Salmonella_enterica_subsp_enterica_serovar_Weltevreden_str_2007_60_3289_1__.RAST.CDS.4073 | -
adenylate kinase (CTP) | AMP + CTP <=> ADP + CDP | cytosol | - | 936157.3.495_17.peg | -
Nucleoside-Diphosphate Kinase (ATP:CDP) | ATP + CDP <=> ADP + CTP | cytosol | 2.7.4.6 | Salmonella_enterica_subsp_enterica_serovar_Weltevreden_str_2007_60_3289_1__.RAST.CDS.2154 | -
dCTP deaminase | CTP + H2O + H+ => Ammonium + UTP | cytosol | 3.5.4.13 | Salmonella_enterica_subsp_enterica_serovar_Weltevreden_str_2007_60_3289_1__.RAST.CDS.2654 | -
CTP Synthase (NH3) | ATP + Ammonium + UTP => ADP + CTP + 2 H+ + phosphate | cytosol | 6.3.4.2 | Salmonella_enterica_subsp_enterica_serovar_Weltevreden_str_2007_60_3289_1__.RAST.CDS.1829 | -
ribonucleoside-triphosphate reductase (CTP) | CTP + Reduced thioredoxin => dCTP + H2O + Oxidized thioredoxin | cytosol | 1.17.4.2 | Salmonella_enterica_subsp_enterica_serovar_Weltevreden_str_2007_60_3289_1__.RAST.CDS.531 | -
adenylate kinase (dCTP) | AMP + dCTP <=> ADP + dCDP | cytosol | - | 936157.3.495_17.peg | -
Cytidylate Kinase (dCMP) | ATP + dCMP <=> ADP + dCDP | cytosol | 2.7.4.13, 2.7.4.14, 2.7.4.25 | Salmonella_enterica_subsp_enterica_serovar_Weltevreden_str_2007_60_3289_1__.RAST.CDS.4073 | -
Nucleoside-Diphosphate Kinase (ATP:dCDP) | ATP + dCDP <=> ADP + dCTP | cytosol | 2.7.4.6 | Salmonella_enterica_subsp_enterica_serovar_Weltevreden_str_2007_60_3289_1__.RAST.CDS.2154 | -
dCTP deaminase | dCTP + H2O + H+ => dUTP + Ammonium | cytosol | 3.5.4.13 | Salmonella_enterica_subsp_enterica_serovar_Weltevreden_str_2007_60_3289_1__.RAST.CDS.2654 | -
adenylate kinase (dUTP) | AMP + dUTP <=> ADP + dUDP | cytosol | - | 936157.3.495_17.peg | -
Nucleoside-Diphosphate Kinase (ATP:dUDP) | ATP + dUDP <=> ADP + dUTP | cytosol | 2.7.4.6 | Salmonella_enterica_subsp_enterica_serovar_Weltevreden_str_2007_60_3289_1__.RAST.CDS.2154 | -
UTPcytidine 5-phosphotransferase | Cytidine + UTP => CMP + H+ + UDP | cytosol | 2.7.1.48 | Salmonella_enterica_subsp_enterica_serovar_Weltevreden_str_2007_60_3289_1__.RAST.CDS.2655 | -
Nucleoside-Diphosphate Kinase (ATP:UDP) | ATP + UDP <=> ADP + UTP | cytosol | 2.7.4.6 | 936157.3.2762_16.peg | -
ribonucleoside-triphosphate reductase (UTP) | Reduced thioredoxin + UTP => dUTP + H2O + Oxidized thioredoxin | cytosol | 1.17.4.2 | Salmonella_enterica_subsp_enterica_serovar_Weltevreden_str_2007_60_3289_1__.RAST.CDS.531 | -
Uridine triphosphate:AMP phosphotransferase | AMP + UTP <=> ADP + UDP | cytosol | 2.7.4.10 | 936157.3.495_17.peg | -
Ribonucleoside-Diphosphate Reductase (CDP) | CDP + Reduced thioredoxin => dCDP + H2O + Oxidized thioredoxin | cytosol | 1.17.4.1 | Salmonella_enterica_subsp_enterica_serovar_Weltevreden_str_2007_60_3289_1__.RAST.CDS.2440 or (Salmonella_enterica_subsp_enterica_serovar_Weltevreden_str_2007_60_3289_1__.RAST.CDS.2042 and Salmonella_enterica_subsp_enterica_serovar_Weltevreden_str_2007_60_3289_1__.RAST.CDS.2044 and Salmonella_enterica_subsp_enterica_serovar_Weltevreden_str_2007_60_3289_1__.RAST.CDS.2043) or Salmonella_enterica_subsp_enterica_serovar_Weltevreden_str_2007_60_3289_1__.RAST.CDS.2439 | -
Deoxyguanylate Kinase (dGMP:ATP) | ATP + dGMP <=> ADP + dGDP | cytosol | 2.7.4.12, 2.7.4.13, 2.7.4.8 | Salmonella_enterica_subsp_enterica_serovar_Weltevreden_str_2007_60_3289_1__.RAST.CDS.1243 | -
adenylate kinase (dGTP) | AMP + dGTP <=> ADP + dGDP | cytosol | - | 936157.3.495_17.peg | -
Nucleoside-Diphosphate Kinase (ATP:dGDP) | ATP + dGDP <=> ADP + dGTP | cytosol | 2.7.4.6 | Salmonella_enterica_subsp_enterica_serovar_Weltevreden_str_2007_60_3289_1__.RAST.CDS.2154 | -
Deoxyuridine Kinase (ATP:Deoxyuridine) | ATP + Deoxyuridine => ADP + dUMP + H+ | cytosol | 2.7.1.145, 2.7.1.21 | Salmonella_enterica_subsp_enterica_serovar_Weltevreden_str_2007_60_3289_1__.RAST.CDS.3406 | -
Thymidylate Synthase | dUMP + 5,10-Methylenetetrahydrofolate => 7,8-Dihydrofolate + dTMP | cytosol | 2.1.1.45 | 936157.3.3171_20.peg | -
DTMP Kinase | ATP + dTMP => ADP + dTDP | cytosol | 2.7.4.12, 2.7.4.13, 2.7.4.9 | Salmonella_enterica_subsp_enterica_serovar_Weltevreden_str_2007_60_3289_1__.RAST.CDS.2884 | -
adenylate kinase (dTTP) | AMP + dTTP <=> ADP + dTDP | cytosol | - | 936157.3.495_17.peg | -
Nucleoside-Diphosphate Kinase (ATP:dTDP) | ATP + dTDP <=> ADP + dTTP | cytosol | 2.7.4.6 | Salmonella_enterica_subsp_enterica_serovar_Weltevreden_str_2007_60_3289_1__.RAST.CDS.2154 | -
Deoxyuridine Phosphorylase | Deoxyuridine + phosphate <=> 2-Deoxy-D-ribose 1-phosphate + uracil | cytosol | 2.4.2.1, 2.4.2.2, 2.4.2.3, 2.4.2.4 | Salmonella_enterica_subsp_enterica_serovar_Weltevreden_str_2007_60_3289_1__.RAST.CDS.151 | -
guanosine-5-triphosphate,3-diphosphate diphosphatase | Guanosine 3-diphosphate 5-triphosphate + H2O => H+ + phosphate + Guanosine 3,5-bis(diphosphate) | cytosol | 3.6.1.40 | Salmonella_enterica_subsp_enterica_serovar_Weltevreden_str_2007_60_3289_1__.RAST.CDS.827 | -
guanosine-3,5-bis(diphosphate) 3-diphosphatase | H2O + Guanosine 3,5-bis(diphosphate) => GDP + Diphosphate | cytosol | 3.1.7.2 | Salmonella_enterica_subsp_enterica_serovar_Weltevreden_str_2007_60_3289_1__.RAST.CDS.1840 or Salmonella_enterica_subsp_enterica_serovar_Weltevreden_str_2007_60_3289_1__.RAST.CDS.1245 | -
Inosine hydrolase | H2O + Inosine => Hypoxanthine + D-ribose | cytosol | 3.2.2.8 | Salmonella_enterica_subsp_enterica_serovar_Weltevreden_str_2007_60_3289_1__.RAST.CDS.236 | -
Nucleoside-Diphosphate Kinase (ATP:GDP) | ATP + GDP <=> ADP + GTP | cytosol | 2.7.4.6 | Salmonella_enterica_subsp_enterica_serovar_Weltevreden_str_2007_60_3289_1__.RAST.CDS.2154 | -
5-Nucleotidase (dAMP) | dAMP(2-) + H2O => 2-deoxyadenosine + phosphate | cytosol | 3.1.3.5, 3.1.3.89 | Salmonella_enterica_subsp_enterica_serovar_Weltevreden_str_2007_60_3289_1__.RAST.CDS.790 or Salmonella_enterica_subsp_enterica_serovar_Weltevreden_str_2007_60_3289_1__.RAST.CDS.4395 or Salmonella_enterica_subsp_enterica_serovar_Weltevreden_str_2007_60_3289_1__.RAST.CDS.216 | -
Deoxyadenosine Deaminase | 2-deoxyadenosine + H2O + H+ => Deoxyinosine + Ammonium | cytosol | 3.5.4.4 | Salmonella_enterica_subsp_enterica_serovar_Weltevreden_str_2007_60_3289_1__.RAST.CDS.3116 | -
5-Nucleotidase (AMP) | AMP + H2O => Adenosine + phosphate | cytosol | 3.1.3.5 | Salmonella_enterica_subsp_enterica_serovar_Weltevreden_str_2007_60_3289_1__.RAST.CDS.216 or Salmonella_enterica_subsp_enterica_serovar_Weltevreden_str_2007_60_3289_1__.RAST.CDS.790 or Salmonella_enterica_subsp_enterica_serovar_Weltevreden_str_2007_60_3289_1__.RAST.CDS.4395 | -
5-Nucleotidase (dGMP) | dGMP + H2O => Deoxyguanosine + phosphate | cytosol | 3.1.3.5, 3.1.3.89 | Salmonella_enterica_subsp_enterica_serovar_Weltevreden_str_2007_60_3289_1__.RAST.CDS.216 or Salmonella_enterica_subsp_enterica_serovar_Weltevreden_str_2007_60_3289_1__.RAST.CDS.4395 or Salmonella_enterica_subsp_enterica_serovar_Weltevreden_str_2007_60_3289_1__.RAST.CDS.790 | -
Ribonucleoside-Diphosphate Reductase (ADP) | ADP + Reduced thioredoxin => dADP + H2O + Oxidized thioredoxin | cytosol | 1.17.4.1 | Salmonella_enterica_subsp_enterica_serovar_Weltevreden_str_2007_60_3289_1__.RAST.CDS.2440 or (Salmonella_enterica_subsp_enterica_serovar_Weltevreden_str_2007_60_3289_1__.RAST.CDS.2044 and Salmonella_enterica_subsp_enterica_serovar_Weltevreden_str_2007_60_3289_1__.RAST.CDS.2043 and Salmonella_enterica_subsp_enterica_serovar_Weltevreden_str_2007_60_3289_1__.RAST.CDS.2042) or Salmonella_enterica_subsp_enterica_serovar_Weltevreden_str_2007_60_3289_1__.RAST.CDS.2439 | -
adenylate kinase (dATP) | AMP + dATP <=> ADP + dADP | cytosol | - | 936157.3.495_17.peg | -
guanylate kinase (GMPdATP) | dATP + GMP <=> dADP + GDP | cytosol | 2.7.4.8 | Salmonella_enterica_subsp_enterica_serovar_Weltevreden_str_2007_60_3289_1__.RAST.CDS.1243 | -
Nucleoside-Diphosphate Kinase (ATP:dADP) | ATP + dADP <=> ADP + dATP | cytosol | 2.7.4.6 | Salmonella_enterica_subsp_enterica_serovar_Weltevreden_str_2007_60_3289_1__.RAST.CDS.2154 | -
ATP:AMP Phosphotransferase Ec:2.7.4.11 | ATP + dAMP(2-) <=> ADP + dADP | cytosol | 2.7.4.11 | Salmonella_enterica_subsp_enterica_serovar_Weltevreden_str_2007_60_3289_1__.RAST.CDS.4387 or Salmonella_enterica_subsp_enterica_serovar_Weltevreden_str_2007_60_3289_1__.RAST.CDS.4388 | -
Ribonucleoside-Diphosphate Reductase (GDP) | GDP + Reduced thioredoxin => dGDP + H2O + Oxidized thioredoxin | cytosol | 1.17.4.1 | Salmonella_enterica_subsp_enterica_serovar_Weltevreden_str_2007_60_3289_1__.RAST.CDS.2440 or (Salmonella_enterica_subsp_enterica_serovar_Weltevreden_str_2007_60_3289_1__.RAST.CDS.2044 and Salmonella_enterica_subsp_enterica_serovar_Weltevreden_str_2007_60_3289_1__.RAST.CDS.2043 and Salmonella_enterica_subsp_enterica_serovar_Weltevreden_str_2007_60_3289_1__.RAST.CDS.2042) or Salmonella_enterica_subsp_enterica_serovar_Weltevreden_str_2007_60_3289_1__.RAST.CDS.2439 | -
Ribonucleoside-Diphosphate Reductase (UDP) | Reduced thioredoxin + UDP => dUDP + H2O + Oxidized thioredoxin | cytosol | 1.17.4.1 | Salmonella_enterica_subsp_enterica_serovar_Weltevreden_str_2007_60_3289_1__.RAST.CDS.2440 or (Salmonella_enterica_subsp_enterica_serovar_Weltevreden_str_2007_60_3289_1__.RAST.CDS.2044 and Salmonella_enterica_subsp_enterica_serovar_Weltevreden_str_2007_60_3289_1__.RAST.CDS.2043 and Salmonella_enterica_subsp_enterica_serovar_Weltevreden_str_2007_60_3289_1__.RAST.CDS.2042) or Salmonella_enterica_subsp_enterica_serovar_Weltevreden_str_2007_60_3289_1__.RAST.CDS.2439 | -
ribonucleoside-triphosphate reductase (ATP) | ATP + Reduced thioredoxin => dATP + H2O + Oxidized thioredoxin | cytosol | 1.17.4.2 | Salmonella_enterica_subsp_enterica_serovar_Weltevreden_str_2007_60_3289_1__.RAST.CDS.531 | -
ribonucleoside-triphosphate reductase (GTP) | GTP + Reduced thioredoxin => dGTP + H2O + Oxidized thioredoxin | cytosol | 1.17.4.2 | Salmonella_enterica_subsp_enterica_serovar_Weltevreden_str_2007_60_3289_1__.RAST.CDS.531 | -
Sulfate Adenylyltransferase | ATP + H+ + sulfate => 5-adenylyl sulfate(2-) + Diphosphate | cytosol | 2.7.7.4 | 936157.3.3080_9.peg or 936157.3.3081_10.peg | -
Adenylyl-Sulfate Kinase | 5-adenylyl sulfate(2-) + ATP => ADP + H+ + Phosphoadenosine phosphosulfate | cytosol | 2.7.1.25 | 936157.3.3079.peg | -
Thymidine Kinase (ATP:Thymidine) | ATP + Thymidine => ADP + dTMP + H+ | cytosol | 2.7.1.145, 2.7.1.21 | Salmonella_enterica_subsp_enterica_serovar_Weltevreden_str_2007_60_3289_1__.RAST.CDS.3406 | -
UMP Kinase | ATP + UMP <=> ADP + UDP | cytosol | 2.7.4.14, 2.7.4.22, 2.7.4.4 | - | -
Adenylosuccinate Synthase | L-aspartate + GTP + IMP => N6-(1,2-Dicarboxyethyl)-AMP + GDP + 2 H+ + phosphate | cytosol | 6.3.4.4 | 936157.3.4567.peg | -
ITPcytidine 5-phosphotransferase | Cytidine + ITP(3-) => CMP + H+ + IDP(3-) | cytosol | 2.7.4.14 | Salmonella_enterica_subsp_enterica_serovar_Weltevreden_str_2007_60_3289_1__.RAST.CDS.4073 | -
Nucleoside-Diphosphate Kinase (ATP:IDP) | ATP + IDP(3-) <=> ADP + ITP(3-) | cytosol | 2.7.4.6 | Salmonella_enterica_subsp_enterica_serovar_Weltevreden_str_2007_60_3289_1__.RAST.CDS.2154 | -
Guanylate Kinase (GMP:ATP) | ATP + GMP <=> ADP + GDP | cytosol | 2.7.4.8 | Salmonella_enterica_subsp_enterica_serovar_Weltevreden_str_2007_60_3289_1__.RAST.CDS.1243 | -
GMP Reductase | GMP + 2 H+ + NADPH => IMP + NADP+ + Ammonium | cytosol | 1.7.1.7 | 936157.3.98.peg | -
IMP Dehydrogenase | H2O + IMP + NAD+ => H+ + NADH + Xanthosine 5-phosphate | cytosol | 1.1.1.205 | 936157.3.2745_19.peg | -
GMP Synthase | ATP + L-glutamine + H2O + Xanthosine 5-phosphate => AMP + L-glutamate + GMP + 2 H+ + Diphosphate | cytosol | 6.3.5.2 | 936157.3.2746_17.peg | -
5-Nucleotidase (GMP) | GMP + H2O => Guanosine + phosphate | cytosol | 3.1.3.5 | Salmonella_enterica_subsp_enterica_serovar_Weltevreden_str_2007_60_3289_1__.RAST.CDS.790 or Salmonella_enterica_subsp_enterica_serovar_Weltevreden_str_2007_60_3289_1__.RAST.CDS.4395 or Salmonella_enterica_subsp_enterica_serovar_Weltevreden_str_2007_60_3289_1__.RAST.CDS.216 | -
Guanosine ribohydrolase | Guanosine + H2O => Guanine + D-ribose | cytosol | 3.2.2.1 | Salmonella_enterica_subsp_enterica_serovar_Weltevreden_str_2007_60_3289_1__.RAST.CDS.236 | -
guanosine kinase | ATP + Guanosine => ADP + GMP + H+ | cytosol | 2.7.1.73 | Salmonella_enterica_subsp_enterica_serovar_Weltevreden_str_2007_60_3289_1__.RAST.CDS.4391 | -
5-Nucleotidase (XMP) | H2O + Xanthosine 5-phosphate => phosphate + xanthosine | cytosol | 3.1.3.5 | Salmonella_enterica_subsp_enterica_serovar_Weltevreden_str_2007_60_3289_1__.RAST.CDS.216 or Salmonella_enterica_subsp_enterica_serovar_Weltevreden_str_2007_60_3289_1__.RAST.CDS.790 or Salmonella_enterica_subsp_enterica_serovar_Weltevreden_str_2007_60_3289_1__.RAST.CDS.4395 | -
Xanthosine hydrolase | H2O + xanthosine => D-ribose + Xanthine | cytosol | 3.2.2.8 | Salmonella_enterica_subsp_enterica_serovar_Weltevreden_str_2007_60_3289_1__.RAST.CDS.236 | -